SRR9275128.asm1 (Gibbons-Lab/2021_microbiome_course_data): Nucleotide Metabolism
Organism: an organism or community that the file does not name
46 reactions and 19 genes.
The model file names no subsystems; reactions are grouped by the subsystem or pathway that their identifiers have in BiGG, VMH, KEGG or MetaCyc, so a group may be only a fragment of its pathway.

reaction | equation | compartment | EC | gene rule | PMID
Adenylate kinase (Inorganic triphosphate) | AMP + Inorganic triphosphate ⇌ ADP + Diphosphate | cytosol | 2.7.4.3 | k141_144_68 | -
Adenylate kinase (Inorganic triphosphate) | AMP + Inorganic triphosphate ⇌ ADP + Diphosphate | cytosol | - | k141_144_68 | -
NCAIR synthetase and NCAIR mutase | 5-amino-1-(5-phospho-D-ribosyl)imidazole + ATP + Bicarbonate → 5-amino-1-(5-phospho-D-ribosyl)imidazole-4-carboxylate + ADP + H+ + Phosphate | cytosol | - | k141_95_116 | -
Aspartate carbamoyltransferase | L-Aspartate + Carbamoyl phosphate → N-Carbamoyl-L-aspartate + H+ + Phosphate | cytosol | - | k141_64_67 | -
ATP pyridoxal 5'-phosphotransferase | ATP + Pyridoxamine → ADP + Pyridoxamine 5'-phosphate + H+ | cytosol | - | k141_64_164 | -
DTTP cytidine 5'-phosphotransferase | Cytidine + DTTP ⇌ CMP + DTDP + H+ | cytosol | - | k141_39_162 | -
CMP deaminase | CMP + H2O + H+ → Ammonium + UMP | cytosol | 3.5.4.12 | k141_144_194 or k141_19_18 | -
CTP synthase  NH3 | ATP + Ammonium + UTP → ADP + CTP + 2 H+ + Phosphate | cytosol | 6.3.4.2 | k141_26_171 | -
Cytidine kinase (ATP) | ATP + Cytidine → ADP + CMP + H+ | cytosol | - | k141_39_162 | -
Cytidine kinase (GTP) | Cytidine + GTP → CMP + GDP + H+ | cytosol | - | k141_39_162 | -
Cytidylate kinase (dCMP,dGTP) | Cytidine + DGTP ⇌ CMP + DGDP + H+ | cytosol | - | k141_39_162 | -
DATP cytidine 5'-phosphotransferase | Cytidine + DATP → CMP + DADP + H+ | cytosol | - | k141_39_162 | -
DATP uridine 5'-phosphotransferase | DATP + Uridine → DADP + UMP + H+ | cytosol | - | k141_39_162 | -
DCTP cytidine 5'-phosphotransferase | Cytidine + DCTP → CMP + DCDP + H+ | cytosol | - | k141_39_162 | -
DGTP uridine 5'-phosphotransferase | DGTP + Uridine → DGDP + UMP + H+ | cytosol | - | k141_39_162 | -
Dihydoorotic acid dehydrogenase NAD | (S)-Dihydroorotate + NAD+ → H+ + NADH + Orotate | cytosol | - | k141_55_150 or (k141_55_52 and k141_55_53) | -
Deoxyribokinase | ATP + Deoxyribose → 2-Deoxy-D-ribose 5-phosphate + ADP + H+ | cytosol | - | k141_42_37 | -
DTTP uridine 5'-phosphotransferase | DTTP + Uridine → DTDP + UMP + H+ | cytosol | - | k141_39_162 | -
DUTP cytidine 5'-phosphotransferase | Cytidine + DUTP → CMP + DUDP + H+ | cytosol | - | k141_39_162 | -
DUTP uridine 5'-phosphotransferase | DUTP + Uridine → DUDP + UMP + H+ | cytosol | - | k141_39_162 | -
Glutamyl-tRNA synthetase | ATP + L-Glutamate + TRNA (Glu) → AMP + L-Glutamyl-tRNA(Glu) + Diphosphate | cytosol | - | k141_71_22 | -
5-Methylcytosine aminohydrolase | 5-Methylcytosine + H2O + H+ → Ammonium + Thymine | cytosol | 3.5.4.1 | k141_48_98 | -
Nucleoside triphosphate pyrophosphorylase (ditp) | DITP(4-) + H2O → DIMP C10H12N4O7P + Diphosphate + H+ | cytosol | - | k141_31_7 | -
Nucleoside triphosphate pyrophosphorylase (xtp) | H2O + XTP → Diphosphate + Xanthosine 5'-phosphate + H+ | cytosol | - | k141_31_7 | -
Nucleoside triphosphate pyrophosphorylase (dgtp) | DGTP + H2O → DGMP + Diphosphate + H+ | cytosol | - | k141_31_7 | -
Nucleoside triphosphate pyrophosphorylase (gtp) | GTP + H2O → GMP + Diphosphate + H+ | cytosol | - | k141_31_7 | -
Nucleoside triphosphate pyrophosphorylase (utp) | H2O + UTP → Diphosphate + UMP + H+ | cytosol | - | k141_31_7 | -
Nucleoside triphosphate pyrophosphorylase (itp) | H2O + ITP → IMP + Diphosphate + H+ | cytosol | - | k141_31_7 | -
Purine-nucleoside phosphorylase (Adenosine) | Adenosine + Phosphate ⇌ Adenine + Alpha-D-Ribose 1-phosphate | cytosol | - | k141_63_40 | -
Purine-nucleoside phosphorylase (Deoxyadenosine) | Deoxyadenosine + Phosphate ⇌ 2-Deoxy-D-ribose 1-phosphate + Adenine | cytosol | - | k141_63_40 | -
Deoxyuridine phosphorylase | Deoxyuridine + Phosphate ⇌ 2-Deoxy-D-ribose 1-phosphate + Uracil | cytosol | - | k141_63_40 | -
Purine-nucleoside phosphorylase (Deoxyguanosine) | Deoxyguanosine + Phosphate ⇌ 2-Deoxy-D-ribose 1-phosphate + Guanine | cytosol | - | k141_63_40 | -
Purine-nucleoside phosphorylase (Deoxyinosine) | Deoxyinosine + Phosphate ⇌ 2-Deoxy-D-ribose 1-phosphate + Hypoxanthine | cytosol | - | k141_63_40 | -
Purine-nucleoside phosphorylase (Inosine) | Inosine + Phosphate ⇌ Hypoxanthine + Alpha-D-Ribose 1-phosphate | cytosol | - | k141_63_40 | -
Purine-nucleoside phosphorylase (Xanthosine) | Phosphate + Xanthosine ⇌ Alpha-D-Ribose 1-phosphate + Xanthine | cytosol | - | k141_63_40 | -
Purine-nucleoside phosphorylase (Guanosine) | Guanosine + Phosphate → Guanine + Alpha-D-Ribose 1-phosphate | cytosol | - | k141_63_40 | -
Thymidine kinase (ATP:thymidine) | ATP + Thymidine → ADP + DTMP + H+ | cytosol | - | k141_48_59 | -
UTP cytidine 5'-phosphotransferase | Cytidine + UTP → CMP + UDP + H+ | cytosol | - | k141_39_162 | -
DCTP uridine 5'-phosphotransferase | DCTP + Uridine → DCDP + UMP + H+ | cytosol | - | k141_39_162 | -
UTP uridine 5'-phosphotransferase | Uridine + UTP → UDP + UMP + H+ | cytosol | - | k141_39_162 | -
Uridine kinase (ATP:Uridine) | ATP + Uridine → ADP + UMP + H+ | cytosol | - | k141_39_162 | -
Uridine kinase (GTP:Uridine) | GTP + Uridine → GDP + UMP + H+ | cytosol | - | k141_39_162 | -
Uridine kinase (ITP:Uridine) | ITP + Uridine → IDP + UMP + H+ | cytosol | - | k141_39_162 | -
ITP cytidine 5'-phosphotransferase | Cytidine + ITP → CMP + IDP + H+ | cytosol | - | k141_131_78 | -
Deoxyuridine kinase (ATP:Deoxyuridine) | ATP + Deoxyuridine → ADP + DUMP + H+ | cytosol | - | k141_48_59 | -
5'-nucleotidase (dUMP) | DUMP + H2O → Deoxyuridine + Phosphate | cytosol | - | k141_48_59 or k141_95_13 | -